2_gapfilling_blastp (AuReMe/MeneVal): biotin biosynthesis from 8-amino-7-oxononanoate I
Organism: an organism or community that the file does not name
4 reactions and 4 genes.

1. Adenosylmethionine-8-amino-7-oxononanoate aminotransferase
   S-adenosyl-L-methionine + (8S)-8-amino-7-oxononanoate <=> S-adenosyl-4-methylsulfanyl-2-oxobutanoate + (7R,8S)-diaminononanoate  (cytosol)
   Genes: c0853

2. Putative dethiobiotin synthetase
   (7R,8S)-diaminononanoate + CO2 + ATP => dethiobiotin + phosphate + ADP + 3 H+  (cytosol)
   Genes: (c1984) or (c0858)

3. Biotin synthase
   S-adenosyl-L-methionine + a sulfurated + dethiobiotin + 2 a reduced [2Fe-2S] ferredoxin + H+ => an unsulfurated + 4,5-secobiotin + 5'-deoxyadenosine + L-methionine + 2 an oxidized [2Fe-2S] ferredoxin  (cytosol)
   Genes: c0855

4. Biotin synthase
   S-adenosyl-L-methionine + 4,5-secobiotin => biotin + 5'-deoxyadenosine + L-methionine + H+  (cytosol)
   Genes: c0855

Genes: c0853, c1984, c0858, c0855